GCF_016027455.1 (allons42/eBiota): Histidine metabolism
Organism: an organism or community that the file does not name
16 reactions and 20 genes.
The model file names no subsystems; reactions are grouped by the subsystem or pathway that their identifiers have in BiGG, VMH, KEGG or MetaCyc, so a group may be only a fragment of its pathway.

1. Allantoate amidinohydrolase  reversible (ALLTAHr), EC 3.5.3.4
   Allantoate + H2O <=> (-)-Ureidoglycolate + Urea  (cytosol)
   Genes: WP_006026113.1

2. Phosphoribosylpyrophosphate synthetase (PRPPS), EC 2.7.6.1
   ATP + Alpha-D-Ribose 5-phosphate <=> AMP + H+ + 5-Phospho-alpha-D-ribose 1-diphosphate  (cytosol)
   Genes: WP_006024484.1 or WP_006028437.1

3. ATP phosphoribosyltransferase (ATPPRT), EC 2.4.2.17
   ATP + 5-Phospho-alpha-D-ribose 1-diphosphate => Diphosphate + 1-(5-Phosphoribosyl)-ATP  (cytosol)
   Genes: WP_006029350.1

4. Phosphoribosyl-ATP pyrophosphatase (PRATPP), EC 3.6.1.31
   H2O + 1-(5-Phosphoribosyl)-ATP => H+ + Diphosphate + 1-(5-Phosphoribosyl)-AMP  (cytosol)
   Genes: WP_006029359.1

5. Phosphoribosyl-AMP cyclohydrolase (PRAMPC), EC 3.5.4.19
   H2O + 1-(5-Phosphoribosyl)-AMP => 1-(5-Phosphoribosyl)-5-[(5-phosphoribosylamino)methylideneamino]imidazole-4-carboxamide  (cytosol)
   Genes: WP_009913768.1

6. 1-(5-phosphoribosyl)-5-[(5-phosphoribosylamino)methylideneamino)imidazole-4-carboxamide isomerase (PRMICI), EC 5.3.1.16
   1-(5-Phosphoribosyl)-5-[(5-phosphoribosylamino)methylideneamino]imidazole-4-carboxamide <=> 5-[(5-phospho-1-deoxyribulos-1-ylamino)methylideneamino]-1-(5-phosphoribosyl)imidazole-4-carboxamide  (cytosol)
   Genes: WP_009888536.1

7. Imidazole-glycerol-3-phosphate synthase (IG3PS), EC 4.1.3.-
   L-Glutamine + 5-[(5-phospho-1-deoxyribulos-1-ylamino)methylideneamino]-1-(5-phosphoribosyl)imidazole-4-carboxamide => 5-Amino-1-(5-Phospho-D-ribosyl)imidazole-4-carboxamide + D-erythro-1-(Imidazol-4-yl)glycerol 3-phosphate + L-Glutamate + H+  (cytosol)
   Genes: WP_009913770.1 and WP_009913772.1

8. Imidazoleglycerol-phosphate dehydratase (IGPDH), EC 4.2.1.19
   D-erythro-1-(Imidazol-4-yl)glycerol 3-phosphate => H2O + 3-(Imidazol-4-yl)-2-oxopropyl phosphate  (cytosol)
   Genes: WP_009913773.1

9. Histidinol-phosphate transaminase (HSTPT), EC 2.6.1.9
   L-Glutamate + 3-(Imidazol-4-yl)-2-oxopropyl phosphate => 2-Oxoglutarate + L-Histidinol phosphate  (cytosol)
   Genes: WP_006027129.1 or WP_010676316.1

10. Histidinol-phosphatase (HISTP), EC 3.1.3.15
   H2O + L-Histidinol phosphate => L-Histidinol + Phosphate  (cytosol)
   Genes: WP_006024594.1

11. Histidinol dehydrogenase (HISTD), EC 1.1.1.23
   H2O + L-Histidinol + 2 NAD+ => 3 H+ + L-Histidine + 2 NADH  (cytosol)
   Genes: WP_006029351.1

12. Histidase r (HISDr), EC 4.3.1.3
   L-Histidine => Ammonium + Urocanate  (cytosol)
   Genes: WP_009913032.1 or WP_009915282.1

13. Urocanase (URCN), EC 4.2.1.49
   H2O + Urocanate => 4-Imidazolone-5-propanoate  (cytosol)
   Genes: WP_045554830.1

14. Imidazolonepropionase (IZPN), EC 3.5.2.7
   H2O + 4-Imidazolone-5-propanoate => H+ + N-Formimidoyl-L-glutamate  (cytosol)
   Genes: WP_006025902.1

15. FORGLUIH, EC 3.5.3.13
   2 H+ + H2O + N-Formimidoyl-L-glutamate => Ammonia + N-Formyl-L-glutamate  (cytosol)
   Genes: WP_006025903.1

16. N-Formyl-L-glutamate amidohydrolase (NFORGLUAH), EC 3.5.1.68
   H2O + N-Formyl-L-glutamate => Formate + L-Glutamate + 2 H+  (cytosol)
   Genes: WP_009913019.1

Genes: WP_006026113.1, WP_006029350.1, WP_006025903.1, WP_009913032.1, WP_009915282.1, WP_006029351.1, WP_006024594.1, WP_006027129.1, WP_010676316.1, WP_009913770.1, WP_009913772.1, WP_009913773.1, WP_006025902.1, WP_009913019.1, WP_009913768.1, WP_006029359.1, WP_009888536.1, WP_006024484.1, WP_006028437.1, WP_045554830.1